# Metabolic pathways - Listeria monocytogenes WSLC1042 (serotype 4b) (part 4 of 6)
KEGG pathway lmox01100
Organism: Listeria monocytogenes WSLC1042 (serotype 4b) (Prokaryotes > Bacteria > Bacilli > Listeria)
The steps and any description are KEGG's general ones. This genome's genes are matched to them by orthology.

Glutathione biosynthesis, glutamate => glutathione (module M00118, partly present):
1) L-Glutamate <=> gamma-L-Glutamyl-L-cysteine. ATP + L-Glutamate + L-Cysteine <=> ADP + Orthophosphate + gamma-L-Glutamyl-L-cysteine (R00894, EC 6.3.2.2). Catalysed by glutamate---cysteine ligase: AX24_12015.
2) gamma-L-Glutamyl-L-cysteine <=> Glutathione. ATP + gamma-L-Glutamyl-L-cysteine + Glycine <=> ADP + Orthophosphate + Glutathione (R00497, EC 6.3.2.3). Catalysed by glutamate---cysteine ligase / glutathione synthase: AX24_12015.

Galactose degradation, Leloir pathway, galactose => alpha-D-glucose-1P (module M00632, partly present):
1) D-Galactose <=> alpha-D-Galactose (R10619, EC 5.1.3.3). Catalysed by aldose 1-epimerase: AX24_10305.
2) alpha-D-Galactose <=> alpha-D-Galactose 1-phosphate. Reaction R01092. No gene is listed for this step.
3) alpha-D-Galactose 1-phosphate + UDP-glucose <=> UDP-alpha-D-galactose + D-Glucose 1-phosphate. Reaction R00955. No gene is listed for this step.
4) UDP-alpha-D-galactose <=> UDP-glucose. UDP-glucose <=> UDP-alpha-D-galactose (R00291, EC 5.1.3.2). Catalysed by UDP-glucose 4-epimerase: AX24_10310.

Guanine ribonucleotide degradation, GMP => Urate (module M00959, partly present):
1) GMP <=> Guanosine. GMP + H2O <=> Guanosine + Orthophosphate (R01227, EC 3.1.3.5). Catalysed by 5'-nucleotidase: AX24_13265.
2) Guanosine <=> Guanine. Guanosine + Orthophosphate <=> Guanine + alpha-D-Ribose 1-phosphate (R02147, EC 2.4.2.1). Catalysed by purine-nucleoside phosphorylase: AX24_07550; purine-nucleoside phosphorylase: AX24_07045.
3) Guanine <=> Xanthine. Reaction R01676. No gene is listed for this step.
4) Xanthine <=> Urate. Reaction R02103 or R02107. No gene is listed for this step.

GDP-Man biosynthesis, Fru-6P => GDP-Man (module M01000, partly present):
1) D-Fructose 6-phosphate <=> D-Mannose 6-phosphate. D-Mannose 6-phosphate <=> D-Fructose 6-phosphate (R00772, EC 5.3.1.8). Catalysed by mannose-6-phosphate isomerase: AX24_08415.
2) D-Mannose 6-phosphate <=> D-Mannose 1-phosphate (R01818, EC 5.4.2.8). Catalysed by phosphomannomutase: AX24_01660.
3) D-Mannose 1-phosphate <=> GDP-mannose. Reaction R00885. No gene is listed for this step.

Further reactions:
* 3-Oxohexanoyl-CoA <=> Butanoyl-CoA + Acetyl-CoA. Acetyl-CoA + Butanoyl-CoA <=> CoA + 3-Oxohexanoyl-CoA (R01177, EC 2.3.1.9). Catalysed by acetyl-CoA C-acetyltransferase: AX24_04555.
* Propenoyl-CoA <=> Propanoyl-CoA. Propanoyl-CoA + NADP+ <=> Propenoyl-CoA + NADPH + H+ (R00919, EC 1.3.1.-). Catalysed by acrylyl-CoA reductase (NADPH): AX24_01155.
* Catechol <=> 2-Hydroxymuconate semialdehyde. Catechol + Oxygen <=> 2-Hydroxymuconate semialdehyde (R00816, EC 1.13.11.2). Catalysed by catechol 2,3-dioxygenase: AX24_00535.
* 2-Hydroxymuconate <=> gamma-Oxalocrotonate (R03966, EC 5.3.2.6). Catalysed by 4-oxalocrotonate tautomerase: AX24_10780.
* Acetaldehyde <=> Acetyl-CoA. Acetaldehyde + CoA + NAD+ <=> Acetyl-CoA + NADH + H+ (R00228, EC 1.2.1.10). Catalysed by acetaldehyde dehydrogenase (acetylating): AX24_03280; acetaldehyde dehydrogenase / alcohol dehydrogenase: AX24_05715.
* 4-Methylcatechol <=> 2-Hydroxy-5-methyl-cis,cis-muconic semialdehyde. 4-Methylcatechol + Oxygen <=> 2-Hydroxy-5-methyl-cis,cis-muconic semialdehyde (R05295, EC 1.13.11.2). Catalysed by catechol 2,3-dioxygenase: AX24_00535.
* 2-Hydroxy-5-methyl-cis,cis-muconate <=> 2-Oxo-5-methyl-cis-muconate (R05389, EC 5.3.2.6). Catalysed by 4-oxalocrotonate tautomerase: AX24_10780.
* Propanal <=> Propanoyl-CoA. Propanal + NAD+ + CoA <=> Propanoyl-CoA + NADH + H+ (R09097, EC 1.2.1.87). Catalysed by propionaldehyde dehydrogenase: AX24_03195.
* 2-Oxoglutarate <=> L-Glutamate. L-Glutamate + NADP+ + H2O <=> 2-Oxoglutarate + Ammonia + NADPH + H+ (R00248, EC 1.4.1.13, 1.4.1.4). Catalysed by glutamate dehydrogenase (NADP+): AX24_00080; glutamate synthase (NADPH) large chain: AX24_06385; glutamate synthase (NADPH) small chain: AX24_06380.
* 5'-Methylthioadenosine <=> 5-Methylthio-D-ribose. 5'-Methylthioadenosine + H2O <=> Adenine + 5-Methylthio-D-ribose (R01401, EC 3.2.2.9). Catalysed by adenosylhomocysteine nucleosidase: AX24_04965.
* 15-cis-Phytoene <=> all-trans-Phytofluene. 15-cis-Phytoene + Acceptor <=> all-trans-Phytofluene + Reduced acceptor (R09692, EC 1.3.99.28, 1.3.99.29, 1.3.99.31). Catalysed by phytoene desaturase: AX24_02385.
* all-trans-Phytofluene <=> all-trans-zeta-Carotene. all-trans-Phytofluene + Acceptor <=> all-trans-zeta-Carotene + Reduced acceptor (R04787, EC 1.3.99.28, 1.3.99.29, 1.3.99.31). Catalysed by phytoene desaturase: AX24_02385.
* all-trans-zeta-Carotene <=> all-trans-Neurosporene. all-trans-zeta-Carotene + Reduced acceptor + Oxygen <=> all-trans-Neurosporene + 2 H2O + Acceptor (R04798, EC 1.3.99.26, 1.3.99.28, 1.3.99.31). Catalysed by phytoene desaturase: AX24_02385.
* all-trans-Neurosporene <=> Lycopene. all-trans-Neurosporene + Reduced acceptor + Oxygen <=> Lycopene + Acceptor + 2 H2O (R04800, EC 1.3.99.26, 1.3.99.31). Catalysed by phytoene desaturase: AX24_02385.
* CTP + D-Ribitol 5-phosphate <=> CDP-ribitol. CTP + D-Ribitol 5-phosphate <=> Diphosphate + CDP-ribitol (R02921, EC 2.7.7.40). Catalysed by D-ribitol-5-phosphate cytidylyltransferase: AX24_02820.
* 5-Oxopentanoate <=> Glutarate. 5-Oxopentanoate + NAD+ + H2O <=> Glutarate + NADH + H+ (R02401, EC 1.2.1.20). Catalysed by succinate-semialdehyde dehydrogenase / glutarate-semialdehyde dehydrogenase: gabD.
* D-Glycerate <=> 2-Phospho-D-glycerate. D-Glycerate + ATP <=> 2-Phospho-D-glycerate + ADP (R08572, EC 2.7.1.165). Catalysed by glycerate 2-kinase: AX24_11815, AX24_12355.
* Uridine <=> alpha-D-Ribose 1-phosphate. Uridine + Orthophosphate <=> Uracil + alpha-D-Ribose 1-phosphate (R01876, EC 2.4.2.2). Catalysed by pyrimidine-nucleoside phosphorylase: deoA (AX24_07730).
* D-Ribulose 1-phosphate <=> Glycerone phosphate. D-Ribulose 1-phosphate <=> Glycerone phosphate + Glycolaldehyde (R12696, EC 4.1.2.17). Catalysed by L-fuculose-phosphate aldolase: AX24_08325.
* 5-Amino-6-(5'-phospho-D-ribitylamino)uracil <=> 5-Amino-6-(1-D-ribitylamino)uracil. 5-Amino-6-(5'-phospho-D-ribitylamino)uracil + H2O <=> 5-Amino-6-(1-D-ribitylamino)uracil + Orthophosphate (R07280, EC 3.1.3.104). Catalysed by 5-amino-6-(5-phospho-D-ribitylamino)uracil phosphatase: AX24_09420.
* Riboflavin <=> FMN. ATP + Riboflavin <=> ADP + FMN (R00549, EC 2.7.1.26). Catalysed by riboflavin kinase / FMN adenylyltransferase: AX24_04100.
* FMN <=> FAD. ATP + FMN <=> Diphosphate + FAD (R00161, EC 2.7.7.2). Catalysed by riboflavin kinase / FMN adenylyltransferase: AX24_04100.
* Adenylyl-[sulfur-carrier protein] <=> Thiocarboxy-[sulfur-carrier protein]. [Enzyme]-S-sulfanylcysteine + Adenylyl-[sulfur-carrier protein] + Reduced acceptor <=> AMP + Thiocarboxy-[sulfur-carrier protein] + [Enzyme]-cysteine + Acceptor (R07461, EC 2.8.1.4). Catalysed by tRNA uracil 4-sulfurtransferase: AX24_05490.
* 4-Amino-5-hydroxymethyl-2-methylpyrimidine diphosphate + 2-(2-Carboxy-4-methylthiazol-5-yl)ethyl phosphate <=> Thiamin monophosphate. 4-Amino-5-hydroxymethyl-2-methylpyrimidine diphosphate + 2-(2-Carboxy-4-methylthiazol-5-yl)ethyl phosphate <=> Thiamin monophosphate + Diphosphate + CO2 (R10712, EC 2.5.1.3). Catalysed by thiamine-phosphate pyrophosphorylase: AX24_14365.
* 2-Methoxy-6-all-trans-polyprenyl-1,4-benzoquinol <=> 5-Methoxy-2-methyl-3-(all-trans-polyprenyl)benzene-1,4-diol. S-Adenosyl-L-methionine + 2-Methoxy-6-all-trans-polyprenyl-1,4-benzoquinol <=> S-Adenosyl-L-homocysteine + 5-Methoxy-2-methyl-3-(all-trans-polyprenyl)benzene-1,4-diol (R09737, EC 2.1.1.201). Catalysed by demethylmenaquinone methyltransferase / 2-methoxy-6-polyprenyl-1,4-benzoquinol methylase: AX24_07430.
* Xylitol <=> D-Xylulose. Xylitol + NAD+ <=> D-Xylulose + NADH + H+ (R01896, EC 1.1.1.14). Catalysed by L-iditol 2-dehydrogenase: AX24_11375, AX24_11380, AX24_15445.
* Oxaloacetate + Propanoyl-CoA <=> 2-Methylcitrate. 2-Methylcitrate + CoA <=> Propanoyl-CoA + Oxaloacetate + H2O (R00931, EC 2.3.3.5). Catalysed by 2-methylcitrate synthase: AX24_05355.
* (Z)-But-2-ene-1,2,3-tricarboxylate <=> (2S,3R)-3-Hydroxybutane-1,2,3-tricarboxylate. (2S,3R)-3-Hydroxybutane-1,2,3-tricarboxylate <=> (Z)-But-2-ene-1,2,3-tricarboxylate + H2O (R04425, EC 4.2.1.99). Catalysed by aconitate hydratase A / 2-methylisocitrate dehydratase: AX24_05750.
* L-Leucine <=> 4-Methyl-2-oxopentanoate. L-Leucine + 2-Oxoglutarate <=> 4-Methyl-2-oxopentanoate + L-Glutamate (R01090, EC 2.6.1.42). Catalysed by branched-chain amino acid aminotransferase: AX24_02275.
* 4-Methyl-2-oxopentanoate + Thiamin diphosphate <=> 3-Methyl-1-hydroxybutyl-ThPP + CO2 (R07601, EC 1.2.4.4). Catalysed by 2-oxoisovalerate dehydrogenase E1 component subunit alpha: AX24_04320; 2-oxoisovalerate dehydrogenase E1 component subunit beta: AX24_04325.
* 3-Methyl-1-hydroxybutyl-ThPP + Enzyme N6-(lipoyl)lysine <=> [Dihydrolipoyllysine-residue (2-methylpropanoyl)transferase] S-(3-methylbutanoyl)dihydrolipoyllysine + Thiamin diphosphate (R07602, EC 1.2.4.4). Catalysed by 2-oxoisovalerate dehydrogenase E1 component subunit alpha: AX24_04320; 2-oxoisovalerate dehydrogenase E1 component subunit beta: AX24_04325.
* [Dihydrolipoyllysine-residue (2-methylpropanoyl)transferase] S-(3-methylbutanoyl)dihydrolipoyllysine <=> 3-Methylbutanoyl-CoA + Enzyme N6-(dihydrolipoyl)lysine. 3-Methylbutanoyl-CoA + Enzyme N6-(dihydrolipoyl)lysine <=> CoA + [Dihydrolipoyllysine-residue (2-methylpropanoyl)transferase] S-(3-methylbutanoyl)dihydrolipoyllysine (R04097, EC 2.3.1.168). Catalysed by 2-oxoisovalerate dehydrogenase E2 component (dihydrolipoyl transacylase): AX24_04330.
* Oxaloacetate <=> L-Aspartate. L-Aspartate + 2-Oxoglutarate <=> Oxaloacetate + L-Glutamate (R00355, EC 2.6.1.1). Catalysed by aspartate aminotransferase: AX24_07260.
* Anthraniloyl-CoA <=> 2-Methylquinolin-4-ol. Anthraniloyl-CoA + 2 Malonyl-CoA <=> 2-Methylquinolin-4-ol + 3 CO2 + 3 CoA (R12049, EC 2.3.1.-). Catalysed by acyl carrier protein: AX24_06795.
* Indoleglycerol phosphate <=> Indole. Indoleglycerol phosphate <=> Indole + D-Glyceraldehyde 3-phosphate (R02340, EC 4.2.1.20). Catalysed by tryptophan synthase alpha chain: AX24_05680; tryptophan synthase beta chain: AX24_05685.
* Acetate <=> Acetyl-CoA. ATP + Acetate + CoA <=> AMP + Diphosphate + Acetyl-CoA (R00235, EC 6.2.1.1). Catalysed by acetyl-CoA synthetase: AX24_11700.
* 5,10-Methylenetetrahydrofolate <=> 5-Methyltetrahydrofolate. 5-Methyltetrahydrofolate + NAD+ <=> 5,10-Methylenetetrahydrofolate + NADH + H+ (R07168, EC 1.5.1.54). Catalysed by methionine synthase / methylenetetrahydrofolate reductase (NADH): AX24_05960.
* 2-Oxo-3-hydroxy-4-phosphobutanoate <=> O-Phospho-4-hydroxy-L-threonine. O-Phospho-4-hydroxy-L-threonine + 2-Oxoglutarate <=> 2-Oxo-3-hydroxy-4-phosphobutanoate + L-Glutamate (R05085, EC 2.6.1.52). Catalysed by phosphoserine aminotransferase: AX24_12320.
* IMP <=> Inosine. IMP + H2O <=> Inosine + Orthophosphate (R01126, EC 3.1.3.5). Catalysed by 5'-nucleotidase: AX24_13265.
* AMP <=> Adenosine. AMP + H2O <=> Adenosine + Orthophosphate (R00183, EC 3.1.3.5). Catalysed by 5'-nucleotidase: AX24_13265.
* Inosine <=> Hypoxanthine. Inosine + Orthophosphate <=> Hypoxanthine + alpha-D-Ribose 1-phosphate (R01863, EC 2.4.2.1). Catalysed by purine-nucleoside phosphorylase: AX24_07550; purine-nucleoside phosphorylase: AX24_07045.
* Thiamin monophosphate <=> Thiamine. Thiamin monophosphate + H2O <=> Thiamine + Orthophosphate (R02135, EC 3.1.3.100). Catalysed by ribosome biogenesis GTPase / thiamine phosphate phosphatase: AX24_04115, AX24_06860.
* Thiamine <=> Thiamin diphosphate. ATP + Thiamine <=> AMP + Thiamin diphosphate (R00619, EC 2.7.6.2). Catalysed by thiamine pyrophosphokinase: AX24_06850.
* 3-Ureidopropionate <=> beta-Alanine. 3-Ureidopropionate + H2O <=> beta-Alanine + CO2 + Ammonia (R00905, EC 3.5.1.6). Catalysed by beta-ureidopropionase / N-carbamoyl-L-amino-acid hydrolase: AX24_15610.
* (R)-3-Ureidoisobutyrate <=> (R)-3-Amino-2-methylpropanoate. (R)-3-Ureidoisobutyrate + H2O <=> (R)-3-Amino-2-methylpropanoate + CO2 + Ammonia (R04666, EC 3.5.1.6). Catalysed by beta-ureidopropionase / N-carbamoyl-L-amino-acid hydrolase: AX24_15610.
* L-Threonine <=> 2-Oxobutanoate. L-Threonine <=> 2-Oxobutanoate + Ammonia (R00996, EC 4.3.1.19). Catalysed by threonine dehydratase: AX24_07720.
* Ammonia <=> L-Glutamine. ATP + L-Glutamate + Ammonia <=> ADP + Orthophosphate + L-Glutamine (R00253, EC 6.3.1.2). Catalysed by glutamine synthetase: AX24_03955.
* 3-Oxopropanoate <=> Acetyl-CoA. 3-Oxopropanoate + CoA + NAD+ <=> Acetyl-CoA + CO2 + NADH + H+ (R00705, EC 1.2.1.18, 1.2.1.27). Catalysed by malonate-semialdehyde dehydrogenase (acetylating) / methylmalonate-semialdehyde dehydrogenase: AX24_14675.
* 3-Oxopropanoate <=> Acetyl-CoA. 3-Oxopropanoate + CoA + NADP+ <=> Acetyl-CoA + CO2 + NADPH + H+ (R00706, EC 1.2.1.18). Catalysed by malonate-semialdehyde dehydrogenase (acetylating) / methylmalonate-semialdehyde dehydrogenase: AX24_14675.
* O-Phospho-L-homoserine <=> L-Threonine. O-Phospho-L-homoserine + H2O <=> L-Threonine + Orthophosphate (R01466, EC 4.2.3.1). Catalysed by threonine synthase: AX24_10685.
* Reduced FMN <=> FMN. Reduced FMN + NAD+ <=> FMN + NADH + H+ (R05705, EC 1.5.1.39). Catalysed by FMN reductase [NAD(P)H]: AX24_08420.
* Ascorbate <=> L-Ascorbate 6-phosphate. Protein N(pi)-phospho-L-histidine + Ascorbate <=> Protein histidine + L-Ascorbate 6-phosphate (R07671, EC 2.7.1.194). Catalysed by ascorbate PTS system EIIA or EIIAB component: AX24_11270; ascorbate PTS system EIIB component: AX24_11265; ascorbate PTS system EIIC component: AX24_11260.
* L-Serine <=> Pyruvate. L-Serine <=> Pyruvate + Ammonia (R00220, EC 4.3.1.17, 4.3.1.19). Catalysed by L-serine dehydratase: AX24_06825, AX24_06830; threonine dehydratase: AX24_07720.
* Decaprenol phosphate + UDP-N-acetyl-D-glucosamine <=> GlcNAc-pyrophosphoryldecaprenol. UDP-N-acetyl-D-glucosamine + Decaprenol phosphate <=> UMP + GlcNAc-pyrophosphoryldecaprenol (R12075, EC 2.7.8.35). Catalysed by UDP-GlcNAc:undecaprenyl-phosphate/decaprenyl-phosphate GlcNAc-1-phosphate transferase: AX24_02175, AX24_10535.
* S-Adenosyl-L-methionine <=> S-Adenosyl-L-homocysteine. S-Adenosyl-L-methionine + DNA cytosine <=> S-Adenosyl-L-homocysteine + 5-Methylcytosine in DNA (R04858, EC 2.1.1.37). Catalysed by DNA (cytosine-5)-methyltransferase 1: AX24_14320.
* 1D-myo-Inositol 3-phosphate <=> myo-Inositol. 1D-myo-Inositol 3-phosphate + H2O <=> myo-Inositol + Orthophosphate (R01187, EC 3.1.3.25). Catalysed by myo-inositol-1(or 4)-monophosphatase: AX24_02720.
* 1-Acyl-sn-glycerol 3-phosphate <=> Phosphatidate. Phosphatidate + CoA <=> 1-Acyl-sn-glycerol 3-phosphate + Acyl-CoA (R02241, EC 2.3.1.51). Catalysed by 1-acyl-sn-glycerol-3-phosphate acyltransferase: AX24_05780.
* (S)-1-Pyrroline-5-carboxylate <=> L-Proline. L-Proline + NAD+ <=> (S)-1-Pyrroline-5-carboxylate + NADH + H+ (R01248, EC 1.5.1.2). Catalysed by pyrroline-5-carboxylate reductase: AX24_04410, AX24_14740.
* Phosphatidate <=> CDP-diacylglycerol. CTP + Phosphatidate <=> Diphosphate + CDP-diacylglycerol (R01799, EC 2.7.7.41). Catalysed by phosphatidate cytidylyltransferase: AX24_04035.
* L-Arogenate <=> L-Phenylalanine. L-Arogenate <=> L-Phenylalanine + H2O + CO2 (R00691, EC 4.2.1.51). Catalysed by prephenate dehydratase: AX24_05185.
* D-Glucose 1-phosphate <=> D-Glucose 6-phosphate (R08639, EC 5.4.2.2). Catalysed by phosphoglucomutase: AX24_10300.
* UDP-N-acetyl-alpha-D-glucosamine <=> UDP-N-acetyl-D-mannosamine (R00420, EC 5.1.3.14). Catalysed by UDP-N-acetylglucosamine 2-epimerase (non-hydrolysing): AX24_10640.
* D-Ribose 5-phosphate <=> 5-Phospho-alpha-D-ribose 1-diphosphate. ATP + D-Ribose 5-phosphate <=> AMP + 5-Phospho-alpha-D-ribose 1-diphosphate (R01049, EC 2.7.6.1). Catalysed by ribose-phosphate pyrophosphokinase: AX24_13605, AX24_15460.
* D-Ribose 5-phosphate + D-Glyceraldehyde 3-phosphate + L-Glutamine <=> Pyridoxal phosphate. D-Ribose 5-phosphate + D-Glyceraldehyde 3-phosphate + L-Glutamine <=> Pyridoxal phosphate + L-Glutamate + 3 H2O + Orthophosphate (R10089, EC 4.3.3.6). Catalysed by pyridoxal 5'-phosphate synthase pdxS subunit: AX24_08365; pyridoxal 5'-phosphate synthase pdxT subunit: AX24_08370.
* 2-Oxoadipate <=> Glutaryl-CoA. 2-Oxoadipate + CoA + NAD+ <=> Glutaryl-CoA + CO2 + NADH + H+ (R01933, EC 1.2.1.-). Catalysed by dihydrolipoyl dehydrogenase: AX24_02675, AX24_04315.
* Malonyl-[acyl-carrier protein] + Hexadecanoyl-[acp] <=> 3-Oxostearoyl-[acp]. Hexadecanoyl-[acp] + Malonyl-[acyl-carrier protein] <=> 3-Oxostearoyl-[acp] + Acyl-carrier protein + CO2 (R07762, EC 2.3.1.179). Catalysed by 3-oxoacyl-[acyl-carrier-protein] synthase II: AX24_08915.
* 3-Oxostearoyl-[acp] <=> (3R)-3-Hydroxyoctadecanoyl-[acyl-carrier protein]. 3-Oxostearoyl-[acp] + NADPH + H+ <=> (3R)-3-Hydroxyoctadecanoyl-[acyl-carrier protein] + NADP+ (R07763, EC 1.1.1.100). Catalysed by 3-oxoacyl-[acyl-carrier protein] reductase: fabG, AX24_06800, AX24_12270.
* (3R)-3-Hydroxyoctadecanoyl-[acyl-carrier protein] <=> (2E)-Octadecenoyl-[acp]. (3R)-3-Hydroxyoctadecanoyl-[acyl-carrier protein] <=> (2E)-Octadecenoyl-[acp] + H2O (R07764, EC 2.3.1.-, 4.2.1.-). Catalysed by 3-hydroxyacyl-[acyl-carrier-protein] dehydratase: AX24_10565.
* (2E)-Octadecenoyl-[acp] <=> Octadecanoyl-[acyl-carrier protein]. (2E)-Octadecenoyl-[acp] + NADH + H+ <=> Octadecanoyl-[acyl-carrier protein] + NAD+ (R07765, EC 1.3.1.9). Catalysed by enoyl-[acyl-carrier protein] reductase I: AX24_02230; enoyl-[acyl-carrier protein] reductase II: AX24_01365.
* Octanoic acid <=> [Lipoyl-carrier protein E2]-N6-octanoyl-L-lysine. ATP + Octanoic acid + Lipoyl-carrier protein E2 <=> [Lipoyl-carrier protein E2]-N6-octanoyl-L-lysine + AMP + Diphosphate (R12429, EC 6.3.1.20). Catalysed by lipoate---protein ligase: AX24_01140, AX24_02030.
* CoA <=> Acyl-carrier protein. CoA + Apo-[acyl-carrier protein] <=> Adenosine 3',5'-bisphosphate + Acyl-carrier protein (R01625, EC 2.7.8.7). Catalysed by holo-[acyl-carrier protein] synthase: AX24_01770.
* Propanoyl-CoA <=> Propanoyl phosphate. Propanoyl-CoA + Orthophosphate <=> Propanoyl phosphate + CoA (R00921, EC 2.3.1.222, 2.3.1.8). Catalysed by phosphate acetyltransferase: eutD; phosphate propanoyltransferase: AX24_03170.
* Propanoyl-CoA <=> Enzyme N6-(S-propyldihydrolipoyl)lysine. Propanoyl-CoA + Enzyme N6-(dihydrolipoyl)lysine <=> CoA + Enzyme N6-(S-propyldihydrolipoyl)lysine (R10998, EC 2.3.1.168). Catalysed by 2-oxoisovalerate dehydrogenase E2 component (dihydrolipoyl transacylase): AX24_04330.
* L-Glutamate <=> L-Glutamine. L-Glutamine + H2O <=> L-Glutamate + Ammonia (R00256, EC 3.5.1.2, 6.3.5.5). Catalysed by carbamoyl-phosphate synthase large subunit: AX24_06940; carbamoyl-phosphate synthase small subunit: AX24_06945; phosphoribosylformylglycinamidine synthase subunit PurQ / glutaminase: AX24_06580.
* 2-Oxoglutaramate <=> 2-Oxoglutarate. 2-Oxoglutaramate + H2O <=> 2-Oxoglutarate + Ammonia (R00269, EC 3.5.1.3). Catalysed by omega-amidase: AX24_14180.
* L-Glutamate <=> D-Glutamate (R00260, EC 5.1.1.3). Catalysed by glutamate racemase: AX24_03575.
* 2-Oxoglutarate <=> L-Glutamate. 2 L-Glutamate + NADP+ <=> L-Glutamine + 2-Oxoglutarate + NADPH + H+ (R00114, EC 1.4.1.13). Catalysed by glutamate synthase (NADPH) large chain: AX24_06385; glutamate synthase (NADPH) small chain: AX24_06380.
* (4R)-4-Hydroxy-2-oxoglutarate <=> L-erythro-4-Hydroxyglutamate. L-erythro-4-Hydroxyglutamate + 2-Oxoglutarate <=> (4R)-4-Hydroxy-2-oxoglutarate + L-Glutamate (R05052, EC 2.6.1.1). Catalysed by aspartate aminotransferase: AX24_07260.
* (4R)-4-Hydroxy-2-oxoglutarate <=> L-erythro-4-Hydroxyglutamate. D-Aspartate + (4R)-4-Hydroxy-2-oxoglutarate <=> Oxaloacetate + L-erythro-4-Hydroxyglutamate (R05053, EC 2.6.1.21). Catalysed by D-alanine transaminase: AX24_05640.
* Pyridoxine <=> Pyridoxine phosphate. ATP + Pyridoxine <=> ADP + Pyridoxine phosphate (R01909, EC 2.7.1.35). Catalysed by pyridoxine kinase: AX24_00640.
* Ammonia <=> Carbamoyl phosphate. ATP + Ammonia + HCO3- <=> ADP + Carbamoyl phosphate + H2O (R00150, EC 2.7.2.2). Catalysed by carbamate kinase: AX24_12735.
* Acetate <=> Acetyl adenylate. ATP + Acetate <=> Diphosphate + Acetyl adenylate (R00316, EC 6.2.1.1). Catalysed by acetyl-CoA synthetase: AX24_11700.
* Acetyl adenylate <=> Acetyl-CoA. Acetyl adenylate + CoA <=> AMP + Acetyl-CoA (R00236, EC 6.2.1.1). Catalysed by acetyl-CoA synthetase: AX24_11700.
* (S)-Lactate <=> Lactoyl-CoA. Lactoyl-CoA + Propanoate <=> (S)-Lactate + Propanoyl-CoA (R01449, EC 2.8.3.1). Catalysed by propionate CoA-transferase: AX24_08765.
* Pyruvate <=> Acetyl phosphate. Pyruvate + Orthophosphate + Oxygen <=> Acetyl phosphate + Hydrogen peroxide + CO2 (R00207, EC 1.2.3.3). Catalysed by pyruvate oxidase: AX24_00970.
* Acetyl phosphate <=> Acetate. Acetyl phosphate + H2O <=> Acetate + Orthophosphate (R00317, EC 3.6.1.7). Catalysed by acylphosphatase: AX24_04380.
* Pyruvate <=> Acetyl-CoA. Acetyl-CoA + Formate <=> CoA + Pyruvate (R00212, EC 2.3.1.54). Catalysed by formate C-acetyltransferase: AX24_04515, AX24_07360.
* Pyruvate <=> (S)-Lactate. (S)-Lactate + NAD+ <=> Pyruvate + NADH + H+ (R00703, EC 1.1.1.27). Catalysed by L-lactate dehydrogenase: ldh (AX24_05175), AX24_05905, AX24_13660.
* Pyruvate <=> L-Cysteine. L-Cysteine + H2O <=> Hydrogen sulfide + Pyruvate + Ammonia (R00782, EC 4.4.1.13). Catalysed by cysteine-S-conjugate beta-lyase: AX24_05965; cysteine-S-conjugate beta-lyase: AX24_09745.
* L-Cystine <=> Thiocysteine. L-Cystine + H2O <=> Pyruvate + Ammonia + Thiocysteine (R02408, EC 4.4.1.13). Catalysed by cysteine-S-conjugate beta-lyase: AX24_05965; cysteine-S-conjugate beta-lyase: AX24_09745.
* L-Cysteate <=> 3-Sulfopyruvate. L-Cysteate + 2-Oxoglutarate <=> 3-Sulfopyruvate + L-Glutamate (R02433, EC 2.6.1.1). Catalysed by aspartate aminotransferase: AX24_07260.
* Pyruvate <=> D-Alanine. D-Alanine + 2-Oxoglutarate <=> Pyruvate + D-Glutamate (R01148, EC 2.6.1.21). Catalysed by D-alanine transaminase: AX24_05640.
* D-Alanine <=> D-Alanyl-D-alanine. ATP + 2 D-Alanine <=> ADP + Orthophosphate + D-Alanyl-D-alanine (R01150, EC 6.3.2.4). Catalysed by D-alanine-D-alanine ligase: ddl (AX24_01610).
* D-Alanine <=> O-D-Alanyl-poly(ribitol phosphate). ATP + D-Alanine + Poly(ribitol phosphate) <=> AMP + Diphosphate + O-D-Alanyl-poly(ribitol phosphate) (R02718, EC 6.1.1.13). Catalysed by D-alanine--poly(phosphoribitol) ligase subunit 1: AX24_02250; D-alanine--poly(phosphoribitol) ligase subunit 2: AX24_02240.
* Pyruvate <=> D-Alanine. D-Amino acid + Pyruvate <=> 2-Oxo acid + D-Alanine (R01344, EC 2.6.1.21). Catalysed by D-alanine transaminase: AX24_05640.
* 3-Sulfinylpyruvate <=> 3-Sulfino-L-alanine. 3-Sulfino-L-alanine + 2-Oxoglutarate <=> 3-Sulfinylpyruvate + L-Glutamate (R02619, EC 2.6.1.1). Catalysed by aspartate aminotransferase: AX24_07260.
* L-Cysteine + [Enzyme]-cysteine <=> [Enzyme]-S-sulfanylcysteine. [Enzyme]-cysteine + L-Cysteine <=> [Enzyme]-S-sulfanylcysteine + L-Alanine (R07460, EC 2.8.1.7). Catalysed by cysteine desulfurase: AX24_05065, AX24_05495, AX24_07885.
* 3-Sulfino-L-alanine <=> Hypotaurine. 3-Sulfino-L-alanine <=> Hypotaurine + CO2 (R02466, EC 4.1.1.15). Catalysed by glutamate decarboxylase: AX24_09615, AX24_10075.
* Taurine <=> L-Cysteate. L-Cysteate <=> Taurine + CO2 (R01682, EC 4.1.1.15). Catalysed by glutamate decarboxylase: AX24_09615, AX24_10075.
* Mercaptopyruvate <=> L-Cysteine. L-Cysteine + 2-Oxoglutarate <=> Mercaptopyruvate + Glutamate (R00896, EC 2.6.1.1). Catalysed by aspartate aminotransferase: AX24_07260.
* Methylglyoxal <=> Hydroxyacetone. Methylglyoxal + NADPH + H+ <=> Hydroxyacetone + NADP+ (R02528, EC 1.1.1.-). Catalysed by NADP-dependent alcohol dehydrogenase: AX24_00050.
* Phosphoenolpyruvate <=> Pyruvate. Nucleoside triphosphate + Pyruvate <=> NDP + Phosphoenolpyruvate (R02320, EC 2.7.1.40). Catalysed by pyruvate kinase: AX24_05370.
* Oxaloacetate <=> L-Aspartate. L-Aspartate + H2O + Oxygen <=> Oxaloacetate + Ammonia + Hydrogen peroxide (R00357, EC 1.4.3.16). Catalysed by L-aspartate oxidase: AX24_07890.
* L-Threonine <=> L-Threonine O-3-phosphate. L-Threonine + ATP <=> L-Threonine O-3-phosphate + ADP (R06531, EC 2.7.1.177). Catalysed by L-threonine kinase: AX24_03220.
* L-Threonine O-3-phosphate <=> D-1-Aminopropan-2-ol O-phosphate. L-Threonine O-3-phosphate <=> D-1-Aminopropan-2-ol O-phosphate + CO2 (R06530, EC 4.1.1.81). Catalysed by threonine-phosphate decarboxylase: AX24_03215.
* 2-Oxoglutarate <=> Succinyl-CoA. 2-Oxoglutarate + CoA + NAD+ <=> Succinyl-CoA + CO2 + NADH + H+ (R08549, EC 1.2.1.105). Catalysed by dihydrolipoyl dehydrogenase: AX24_02675, AX24_04315.
* D-Glutamate <=> D-Glutamine. D-Glutamine + H2O <=> D-Glutamate + Ammonia (R01579, EC 3.5.1.2). Catalysed by phosphoribosylformylglycinamidine synthase subunit PurQ / glutaminase: AX24_06580.
* 2-Hydroxy-6-oxoocta-2,4,7-trienoate <=> 3-Vinylcatechol. 3-Vinylcatechol + Oxygen <=> 2-Hydroxy-6-oxoocta-2,4,7-trienoate (R05404, EC 1.13.11.2). Catalysed by catechol 2,3-dioxygenase: AX24_00535.
* (S)-3-Hydroxyisobutyrate <=> (S)-Methylmalonate semialdehyde. (S)-3-Hydroxyisobutyrate + NAD+ <=> (S)-Methylmalonate semialdehyde + NADH + H+ (R05066, EC 1.1.1.31). Catalysed by 3-hydroxyisobutyrate dehydrogenase: AX24_02415.
* (S)-Methylmalonate semialdehyde <=> Propanoyl-CoA. (S)-Methylmalonate semialdehyde + CoA + NAD+ <=> Propanoyl-CoA + CO2 + NADH + H+ (R00935, EC 1.2.1.27). Catalysed by malonate-semialdehyde dehydrogenase (acetylating) / methylmalonate-semialdehyde dehydrogenase: AX24_14675.
* 2-Methylpropanoyl-CoA <=> [Dihydrolipoyllysine-residue (2-methylpropanoyl)transferase] S-(2-methylpropanoyl)dihydrolipoyllysine. 2-Methylpropanoyl-CoA + Enzyme N6-(dihydrolipoyl)lysine <=> CoA + [Dihydrolipoyllysine-residue (2-methylpropanoyl)transferase] S-(2-methylpropanoyl)dihydrolipoyllysine (R02662, EC 2.3.1.168). Catalysed by 2-oxoisovalerate dehydrogenase E2 component (dihydrolipoyl transacylase): AX24_04330.
* D-Phenylalanine <=> Phenylpyruvate. D-Phenylalanine + 2-Oxoglutarate <=> Phenylpyruvate + D-Glutamate (R01582, EC 2.6.1.21). Catalysed by D-alanine transaminase: AX24_05640.
* 2-Phenylacetamide <=> Phenylacetic acid. 2-Phenylacetamide + H2O <=> Phenylacetic acid + Ammonia (R02540, EC 3.5.1.4). Catalysed by amidase: AX24_01570, AX24_11025.
* Mandelonitrile <=> Prunasin. Prunasin + H2O <=> Mandelonitrile + D-Glucose (R02558, EC 3.2.1.21). Catalysed by beta-glucosidase: AX24_06360, AX24_12085; beta-glucosidase: AX24_14640.
* Prunasin <=> Amygdalin. Prunasin + D-Glucose <=> Amygdalin + H2O (R02985, EC 3.2.1.21). Catalysed by beta-glucosidase: AX24_06360, AX24_12085; beta-glucosidase: AX24_14640.
* Quercetin <=> Isoquercitrin. Isoquercitrin + H2O <=> Quercetin + beta-D-Glucose (R13065, EC 3.2.1.21). Catalysed by beta-glucosidase: AX24_06360, AX24_12085; beta-glucosidase: AX24_14640.
* Glycerone phosphate <=> Methylglyoxal. Glycerone phosphate <=> Methylglyoxal + Orthophosphate (R01016, EC 4.2.3.3). Catalysed by methylglyoxal synthase: AX24_07305.
* Glycerone phosphate <=> 2-Deoxy-5-keto-D-gluconic acid 6-phosphate. 2-Deoxy-5-keto-D-gluconic acid 6-phosphate <=> 3-Oxopropanoate + Glycerone phosphate (R05378, EC 4.1.2.29). Catalysed by 6-phospho-5-dehydro-2-deoxy-D-gluconate aldolase: AX24_10730.
* 2-Deoxy-5-keto-D-gluconic acid 6-phosphate <=> 2-Deoxy-5-keto-D-gluconic acid. 2-Deoxy-5-keto-D-gluconic acid + ATP <=> 2-Deoxy-5-keto-D-gluconic acid 6-phosphate + ADP (R05661, EC 2.7.1.92). Catalysed by 5-dehydro-2-deoxygluconokinase: AX24_14685.
* D-Ribulose 5-phosphate <=> D-Ribitol 5-phosphate. D-Ribitol 5-phosphate + NADP+ <=> D-Ribulose 5-phosphate + NADPH + H+ (R01525, EC 1.1.1.405). Catalysed by ribitol-5-phosphate 2-dehydrogenase (NADP+): AX24_02825.
* GTP <=> Guanosine 3'-diphosphate 5'-triphosphate. ATP + GTP <=> AMP + Guanosine 3'-diphosphate 5'-triphosphate (R00429, EC 2.7.6.5). Catalysed by GTP diphosphokinase / guanosine-3',5'-bis(diphosphate) 3'-diphosphatase: AX24_05120; GTP pyrophosphokinase: AX24_01305, AX24_02215.
* Guanosine 3',5'-bis(diphosphate) <=> GDP. Guanosine 3',5'-bis(diphosphate) + H2O <=> GDP + Diphosphate (R00336, EC 3.1.7.2). Catalysed by GTP diphosphokinase / guanosine-3',5'-bis(diphosphate) 3'-diphosphatase: AX24_05120.
* GDP <=> GTP. GTP + Pyruvate <=> GDP + Phosphoenolpyruvate (R00430, EC 2.7.1.40). Catalysed by pyruvate kinase: AX24_05370.
* Guanine <=> GMP. GMP + Diphosphate <=> Guanine + 5-Phospho-alpha-D-ribose 1-diphosphate (R01229, EC 2.4.2.22, 2.4.2.8). Catalysed by xanthine phosphoribosyltransferase: AX24_07195; bifunctional protein TilS/HprT: AX24_13710.
* Xanthine <=> Xanthosine 5'-phosphate. Xanthosine 5'-phosphate + Diphosphate <=> Xanthine + 5-Phospho-alpha-D-ribose 1-diphosphate (R02142, EC 2.4.2.22, 2.4.2.8). Catalysed by xanthine phosphoribosyltransferase: AX24_07195; bifunctional protein TilS/HprT: AX24_13710.
* Xanthosine 5'-phosphate <=> Xanthosine. Xanthosine 5'-phosphate + H2O <=> Xanthosine + Orthophosphate (R02719, EC 3.1.3.5). Catalysed by 5'-nucleotidase: AX24_13265.
* Xanthosine <=> Xanthine. Xanthosine + Orthophosphate <=> Xanthine + alpha-D-Ribose 1-phosphate (R02297, EC 2.4.2.1). Catalysed by purine-nucleoside phosphorylase: AX24_07550; purine-nucleoside phosphorylase: AX24_07045.
* dGTP <=> dGMP. dGTP + H2O <=> dGMP + Diphosphate (R01855, EC 3.6.1.-). Catalysed by XTP/dITP diphosphohydrolase: AX24_03585.
* dGTP <=> Deoxyguanosine. dGTP + H2O <=> Deoxyguanosine + Triphosphate (R01856, EC 3.1.5.1). Catalysed by dGTPase: AX24_11335.
* Deoxyguanosine <=> dGMP. dGMP + H2O <=> Deoxyguanosine + Orthophosphate (R01968, EC 3.1.3.5). Catalysed by 5'-nucleotidase: AX24_13265.
